AGORA2 Enterococcus faecalis ATCC 19433: Benzoate degradation
Organism: Enterococcus faecalis ATCC 19433
3 reactions and 2 genes.

reaction | equation | compartment | EC | gene rule | PMID
2HMCOXT: 4-oxalocrotonate tautomerase | 2-Hydroxymuconate ⇌ 4-Oxalocrotonate | cytosol | 5.3.2.6 | WMC_RS15475 | -
OXALCDCL: 4-Oxalocrotonate decarboxylase | H2O + H+ + 4-Oxalocrotonate ⇌ 4-Hydroxy-2-oxopentanoate + CO2 | cytosol | - | WP_002388895.1 | -
HPPBZCL: 4-hydroxy-3-polyprenylbenzoate carboxy-lyase | 2-Polyprenylphenol + CO2 ⇌ 4-Hydroxy-3-polyprenylbenzoate + H+ | cytosol | - | WP_002388895.1 | -